bin_126 (David-Lee86/min-com-choc): pyruvate decarboxylation to acetyl CoA
Organism: an organism or community that the file does not name
3 reactions and 12 genes.

- pyruvate + a [pyruvate dehydrogenase E2 protein] N6-lipoyl-L-lysine + H+ -> a [pyruvate dehydrogenase E2 protein] N6-S-acetyldihydrolipoyl-L-lysine + CO2 in the cytosol. RXN0-1134, encoded by (bin_126_contig2_1327292_1327579_-) or (bin_126_contig2_1326570_1327238_-) or (bin_126_contig2_1325207_1326166_-) or (bin_126_contig2_1326103_1326561_-).
- CoA + a [pyruvate dehydrogenase E2 protein] N6-S-acetyldihydrolipoyl-L-lysine -> acetyl-CoA + a [pyruvate dehydrogenase E2 protein] N6-dihydrolipoyl-L-lysine in the cytosol. Dihydrolipoamide S-acetyltransferase, encoded by (bin_126_contig2_701704_702483_+) or (bin_126_contig2_701319_701543_+) or (bin_126_contig2_1323951_1325195_-) or (bin_126_contig2_701531_701692_+) or (bin_126_contig1_31424_32113_-).
- a [pyruvate dehydrogenase E2 protein] N6-dihydrolipoyl-L-lysine + NAD+ -> a [pyruvate dehydrogenase E2 protein] N6-lipoyl-L-lysine + NADH + H+ in the cytosol. RXN0-1132, encoded by (bin_126_contig2_1323306_1323920_-) or (bin_126_contig2_887439_889163_+) or (bin_126_contig2_1322509_1323402_-).